One subsystem of SRR9219957.asm1 (Gibbons-Lab/2021_microbiome_course_data), a genome-scale metabolic model of an organism or community that the file does not name: 4 reactions and 7 genes.
The model file names no subsystems; reactions are grouped by the subsystem or pathway that their identifiers have in BiGG, VMH, KEGG or MetaCyc, so a group may be only a fragment of its pathway.

reaction | equation | compartment | EC | gene rule | PMID
Fatty acid biosynthesis (n-C14:1) | Dodecanoyl-ACP (n-C12:0ACP) + 2 H+ + Malonyl-[acyl-carrier protein] + NADPH -> Acyl carrier protein + CO2 + H2O + NADP+ + Cis-tetradec-7-enoyl-[acyl-carrier protein] (n-C14:1) | cytosol | - | (k141_23_19 and k141_23_21) or (k141_23_18 and k141_23_19 and k141_23_21) | -
B-ketoacyl synthetase (octadecanoate) | Acetyl-CoA + 23 H+ + 8 Malonyl CoA + 16 NADPH -> 8 CO2 + 9 CoA + 7 H2O + 16 NADP+ + Octadecanoate (n-C18:0) | cytosol | 2.3.1.41 | (k141_23_15 and k141_23_17 and k141_23_18 and k141_23_19 and k141_31_168) or (k141_23_15 and k141_23_17 and k141_23_18 and k141_23_19 and k141_23_21 and k141_31_158) | -
B-ketoacyl synthetase (n-C18:1) | Acetyl-CoA + 22 H+ + 8 Malonyl CoA + 15 NADPH -> 8 CO2 + 9 CoA + 7 H2O + 15 NADP+ + Octadecenoate (n-C18:1) | cytosol | - | (k141_23_15 and k141_23_17 and k141_23_18 and k141_23_19 and k141_31_168) or (k141_23_15 and k141_23_17 and k141_23_18 and k141_23_19 and k141_23_21 and k141_31_158) | -
B-ketoacyl synthetase (n-C16:1) | Acetyl-CoA + 19 H+ + 7 Malonyl CoA + 13 NADPH -> 7 CO2 + 8 CoA + 6 H2O + Hexadecenoate (n-C16:1) + 13 NADP+ | cytosol | - | (k141_23_15 and k141_23_17 and k141_23_18 and k141_23_19 and k141_31_168) or (k141_23_15 and k141_23_17 and k141_23_18 and k141_23_19 and k141_23_21 and k141_31_158) | -

Genes: k141_23_19, k141_23_21, k141_23_18, k141_23_15, k141_23_17, k141_31_168, k141_31_158

Subsystem: Fatty acid synthesis